eciSM966_batch (ecModels, model): Zeatin biosynthesis
Organism: an organism that the file does not name
4 reactions and 1 gene.

reaction | equation | compartment | EC | gene rule | PMID
r_1063No1: delta2-isopentenyl-diphosphate:tRNA isopentenyltransferase (No1) | diphosphate + tRNA containing 6-isopentenyladenosine + 0.00027778 prot_W0TAL6 => prenyl diphosphate + tRNA | cytoplasm | - | miaA | -
r_1063_REVNo1: delta2-isopentenyl-diphosphate:tRNA isopentenyltransferase (reversible) (No1) | prenyl diphosphate + tRNA + 0.00027778 prot_W0TAL6 => diphosphate + tRNA containing 6-isopentenyladenosine | cytoplasm | - | miaA | -
r_1064No1: delta2-isopentenyl-diphosphate:tRNA isopentenyltransferase (No1) | diphosphate [mitochondrion] + tRNA containing 6-isopentenyladenosine [mitochondrion] + 0.00027778 prot_W0TAL6 [cytoplasm] => prenyl diphosphate [mitochondrion] + tRNA [mitochondrion] | several | - | miaA | -
r_1064_REVNo1: delta2-isopentenyl-diphosphate:tRNA isopentenyltransferase (reversible) (No1) | prenyl diphosphate [mitochondrion] + tRNA [mitochondrion] + 0.00027778 prot_W0TAL6 [cytoplasm] => diphosphate [mitochondrion] + tRNA containing 6-isopentenyladenosine [mitochondrion] | several | - | miaA | -